Pathway: Exopolysaccharide biosynthesis - Synechococcus sp. WH 8103
KEGG pathway synw00543
Organism: Synechococcus sp. WH 8103 (Prokaryotes > Bacteria > Cyanobacteriota > Synechococcus)
Genes are placed on KEGG's reference pathway by orthology. The organism may not use every step.
Class: Metabolism > Glycan biosynthesis and metabolism

Extracellular polysaccharides or exopolysaccharides (EPS) are diverse macromolecules synthesized by microorganisms and secreted into the surrounding environment. Major parts of biofilms for bacterial communities are formed by exopolysaccharides, such as colonic acid, alginate, Psl polysaccharide, poly-N-acetyl-glucosamine and vibrio polysaccharide. Other examples of EPSs include amylovoran and stewartan in plant-pathogenic bacteria, as well as industrially used xanthan.

Genes:
- SynWH8103_00284: glycosyl transferase 4 family protein [K02851; EC 2.7.8.33, 2.7.8.35]
- cysE (SynWH8103_00093): serine O-acetyltransferase [K00640; EC 2.3.1.30]
